A KEGG organism pathway
Organism: Staphylococcus aureus USA300-ISMMS1 (MRSA) (Prokaryotes > Bacteria > Bacilli > Staphylococcus)
Projected from a reference pathway through KEGG orthologs, so not all of it need apply to this organism.

[Genes]
  AZ30_01175: long-chain fatty acid--CoA ligase [K01897; EC 6.2.1.3]
  AZ30_02980: mevalonate kinase [K00869; EC 2.7.1.36]
  AZ30_08575: isocitrate dehydrogenase [K00031; EC 1.1.1.42]
  AZ30_06490: catalase [K03781; EC 1.11.1.6]
  AZ30_00690: superoxide dismutase [K04564; EC 1.15.1.1]
  AZ30_07915: superoxide dismutase [K04564; EC 1.15.1.1]

Name of this pathway: Peroxisome - Staphylococcus aureus USA300-ISMMS1 (MRSA)
KEGG pathway saui04146
Class: Cellular Processes > Transport and catabolism
